# Teichoic acid biosynthesis - Variovorax sp. PAMC 28711
KEGG pathway vaa00552
Organism: Variovorax sp. PAMC 28711 (Prokaryotes > Bacteria > Betaproteobacteria > Variovorax)
Genes are placed on KEGG's reference pathway by orthology. The organism may not use every step.
Class: Metabolism > Glycan biosynthesis and metabolism

Teichoic acids (TAs) are a class of cell surface glycopolymers found in the cell wall of Gram-positive bacteria. They are anionic polymers consisting of glycerol phosphate (GroP) or ribitol phosphate (RboP) repeat units linked by phosphodiester bonds. There are two types of teichoic acids: wall teichoic acid (WTA), which is attached to peptidoglycan by a disaccharide linkage unit, and lipoteichoic acid (LTA), which is attached to the plasma membrane by the Glc-DAG anchor. The repat units of both WTA and LTA may further be modified by glycosyl residues and/or D-alanine esters, generating structural variations.

Reactions
di-trans,poly-cis-Undecaprenyl diphosphate => di-trans,poly-cis-Undecaprenyl phosphate. di-trans,poly-cis-Undecaprenyl diphosphate + H2O <=> di-trans,poly-cis-Undecaprenyl phosphate + Orthophosphate (R05627, EC 3.6.1.27). Catalysed by undecaprenyl-diphosphatase: AX767_02650.
UDP-D-glucose + 1,2-Diacyl-sn-glycerol => beta-Glc-DAG. UDP-D-glucose + 1,2-Diacyl-sn-glycerol <=> UDP + beta-Glc-DAG (R12898, EC 2.4.1.315). Catalysed by processive 1,2-diacylglycerol beta-glucosyltransferase: AX767_07845.
UDP-D-glucose + beta-Glc-DAG => Glc2-DAG. UDP-D-glucose + beta-Glc-DAG <=> UDP + Glc2-DAG (R12899, EC 2.4.1.315). Catalysed by processive 1,2-diacylglycerol beta-glucosyltransferase: AX767_07845.
